Murein Biosynthesis in an organism or community that the file does not name
Subsystem of B_thetaiotaomicron (behzadk/ParaGEM), a genome-scale metabolic model of an organism or community that the file does not name. It holds 11 reactions and 6 genes.
The model file names no subsystems; reactions are grouped by the subsystem or pathway that their identifiers have in BiGG, VMH, KEGG or MetaCyc, so a group may be only a fragment of its pathway.

1. Murein D,D-carboxypeptidase (murein5p3p) (periplasm), EC 3.4.16.4
   H2O + Two linked disacharide pentapeptide and tripeptide murein units (uncrosslinked, middle of chain) -> D-Alanine + Two linked disacharide tetrapeptide and tripeptide murein units (uncrosslinked, middle of chain)  (periplasm)
   Genes: AAO78293_1

2. Murein polymerizing transglycosylase
   2 Undecaprenyl-diphospho-N-acetylmuramoyl-(N-acetylglucosamine)-L-ala-D-glu-meso-2,6-diaminopimeloyl-D-ala-D-ala [cytosol] -> 2 H+ [cytosol] + 2 Undecaprenyl diphosphate [cytosol] + Two linked disacharide pentapeptide murein units (uncrosslinked, middle of chain) [periplasm]
   Genes: AAO75269_1 or AAO75850_1 or AAO78559_1

3. Murein crosslinking transpeptidase 1A:(A2pm->D-ala) (periplasm)
   Two linked disacharide pentapeptide murein units (uncrosslinked, middle of chain) -> D-Alanine + Two disacharide linked murein units, pentapeptide crosslinked tetrapeptide (A2pm->D-ala) (middle of chain)  (periplasm)
   Genes: AAO78921_1

4. Murein D,D-carboxypeptidase (murein5px4p) (periplasm), EC 3.4.16.4
   H2O + Two disacharide linked murein units, pentapeptide crosslinked tetrapeptide (A2pm->D-ala) (middle of chain) -> D-Alanine + Two disacharide linked murein units, tetrapeptide corsslinked tetrapeptide (A2pm->D-ala) (middle of chain)  (periplasm)
   Genes: AAO78293_1

5. Murein crosslinking transpeptidase 1B:(A2pm->A2pm) (periplasm)
   Two linked disacharide pentapeptide murein units (uncrosslinked, middle of chain) -> D-Alanyl-D-alanine + Two disacharide linked murein units, pentapeptide corsslinked tripeptide (A2pm->A2pm) (middle of chain)  (periplasm)
   Genes: AAO78921_1

6. Murein L,D-carboxypeptidase (murein5px3p) (periplasm), EC 3.4.17.13
   H2O + Two disacharide linked murein units, pentapeptide corsslinked tripeptide (A2pm->A2pm) (middle of chain) -> D-Alanyl-D-alanine + Two disacharide linked murein units, tripeptide crosslinked tripeptide (A2pm->A2pm) (middle of chain)  (periplasm)

7. Murein D,D-carboxypeptidase (murein5p5p) (periplasm), EC 3.4.16.4
   H2O + Two linked disacharide pentapeptide murein units (uncrosslinked, middle of chain) -> D-Alanine + Two linked disacharide pentapeptide and tetrapeptide murein units (uncrosslinked, middle of chain)  (periplasm)
   Genes: AAO78293_1

8. Murein D,D-carboxypeptidase (murein5p4p) (periplasm), EC 3.4.16.4
   H2O + Two linked disacharide pentapeptide and tetrapeptide murein units (uncrosslinked, middle of chain) -> D-Alanine + Two linked disacharide tetrapeptide murein units (uncrosslinked, middle of chain)  (periplasm)
   Genes: AAO78293_1

9. Murein polymerizing transglycosylase 2 (three linked units)
   Undecaprenyl-diphospho-N-acetylmuramoyl-(N-acetylglucosamine)-L-ala-D-glu-meso-2,6-diaminopimeloyl-D-ala-D-ala [cytosol] + Two linked disacharide pentapeptide murein units (uncrosslinked, middle of chain) [periplasm] -> H+ [cytosol] + Undecaprenyl diphosphate [cytosol] + Three linked disacharide pentapeptide murein units (uncrosslinked, middle of chain) [periplasm]
   Genes: AAO75269_1 or AAO77608_1

10. Murein crosslinking transpeptidase 1A:(A2pm->D-ala) (periplasm)
   Three linked disacharide pentapeptide murein units (uncrosslinked, middle of chain) -> 2 D-Alanine + Three disacharide linked murein units (pentapeptide crosslinked tetrapeptide (A2pm->D-ala) tetrapeptide corsslinked tetrapeptide (A2pm->D-ala)) (middle of chain)  (periplasm)
   Genes: AAO78921_1

11. Murein D,D-carboxypeptidase (murein5px4px4p) (periplasm), EC 3.4.16.4
   H2O + Three disacharide linked murein units (pentapeptide crosslinked tetrapeptide (A2pm->D-ala) tetrapeptide corsslinked tetrapeptide (A2pm->D-ala)) (middle of chain) -> D-Alanine + Three disacharide linked murein units (tetrapeptide crosslinked tetrapeptide (A2pm->D-ala) & tetrapeptide corsslinked tetrapeptide (A2pm->D-ala)) (middle of chain)  (periplasm)
   Genes: AAO78293_1

Genes: AAO78921_1, AAO78293_1, AAO75269_1, AAO75850_1, AAO78559_1, AAO77608_1